One subsystem of Microbacterium_sp__Leaf320_SEED_model (roschlec/phdproject), a genome-scale metabolic model of Microbacterium sp. Leaf320: 4 reactions and 5 genes.
The model file names no subsystems; reactions are grouped by the subsystem or pathway that their identifiers have in BiGG, VMH, KEGG or MetaCyc, so a group may be only a fragment of its pathway.

1. rxn07875, EC 1.2.1.-, 1.2.1.86
   H2O + NAD + Geranial <=> NADH + 2 H+ + Geranic acid  (cytosol_0)
   Genes: fig|1736334.4.peg.2318

2. rxn07876, EC 1.2.1.-
   H2O + NAD + (R)-(+)-Citronellal <=> NADH + 2 H+ + Citronellate  (cytosol_0)
   Genes: fig|1736334.4.peg.2318

3. rxn07885, EC 1.2.1.-
   H2O + NAD + (S)-(-)-Citronellal <=> NADH + 2 H+ + Citronellate  (cytosol_0)
   Genes: fig|1736334.4.peg.2318

4. 3-hydroxy-5-methylhex-4-enoyl-CoA:NAD+ oxidoreductase, EC 1.1.1.35
   NAD + 3-Hydroxy-5-methylhex-4-enoyl-CoA <=> NADH + H+ + 5-Methyl-3-oxo-4-hexenoyl-CoA  (cytosol_0)
   Genes: fig|1736334.4.peg.196 or fig|1736334.4.peg.693 or fig|1736334.4.peg.3553 or fig|1736334.4.peg.1846

Genes: fig|1736334.4.peg.2318, fig|1736334.4.peg.196, fig|1736334.4.peg.693, fig|1736334.4.peg.3553, fig|1736334.4.peg.1846

Subsystem: Geraniol degradation